One subsystem of SRR9206390.asm1 (Gibbons-Lab/2021_microbiome_course_data), a genome-scale metabolic model of an organism or community that the file does not name: 4 reactions and 1 gene.
The model file names no subsystems; reactions are grouped by the subsystem or pathway that their identifiers have in BiGG, VMH, KEGG or MetaCyc, so a group may be only a fragment of its pathway.

1. Hydroxymethylglutaryl CoA reductase, EC 1.1.1.34
   CoA + R Mevalonate + 2 NADP+ ⇌ 2 H+ + Hydroxymethylglutaryl CoA + 2 NADPH  (cytosol)

2. Mevalonate kinase  atp, EC 2.7.1.36
   ATP + R Mevalonate → R 5 Phosphomevalonate + ADP + H+  (cytosol)
   Genes: k141_45_108

3. Phosphomevalonate kinase, EC 2.7.4.2
   R 5 Phosphomevalonate + ATP → R 5 Diphosphomevalonate + ADP  (cytosol)

4. Diphosphomevalonate decarboxylase, EC 4.1.1.33
   R 5 Diphosphomevalonate + ATP → ADP + CO2 + Isopentenyl diphosphate + Phosphate  (cytosol)

Subsystem: Sterol Biosynthesis